iE2348C_1286 (pascalaldo/bigg_models_data): Transport, Outer Membrane Porin (part 1 of 2)
Organism: an organism or community that the file does not name
288 reactions and 7 genes.
The model file names no subsystems; reactions are grouped by the subsystem or pathway that their identifiers have in BiGG, VMH, KEGG or MetaCyc, so a group may be only a fragment of its pathway.

1. (R)-Propane-1,2-diol transport via diffusion (extracellular to periplasm) (12PPDRtex)
   (R)-Propane-1,2-diol [extracellular space] <-> (R)-Propane-1,2-diol [periplasm]
   Genes: E2348C_0234 or E2348C_0922 or E2348C_1538 or E2348C_2360

2. (S)-Propane-1,2-diol transport via diffusion (extracellular to periplasm) (12PPDStex)
   (S)-Propane-1,2-diol [extracellular space] <-> (S)-Propane-1,2-diol [periplasm]
   Genes: E2348C_0234 or E2348C_0922 or E2348C_1538 or E2348C_2360

3. 23cAMP transport via diffusion (extracellular to periplasm) (23CAMPtex)
   2',3'-Cyclic AMP [extracellular space] <-> 2',3'-Cyclic AMP [periplasm]
   Genes: E2348C_0234 or E2348C_0922 or E2348C_1538 or E2348C_2360

4. 23cCMP transport via diffusion (extracellular to periplasm) (23CCMPtex)
   2',3'-Cyclic CMP [extracellular space] <-> 2',3'-Cyclic CMP [periplasm]
   Genes: E2348C_0234 or E2348C_0922 or E2348C_1538 or E2348C_2360

5. 23cGMP transport via diffusion (extracellular to periplasm) (23CGMPtex)
   2',3'-Cyclic GMP [extracellular space] <-> 2',3'-Cyclic GMP [periplasm]
   Genes: E2348C_0234 or E2348C_0922 or E2348C_1538 or E2348C_2360

6. 23cUMP transport via diffusion (extracellular to periplasm) (23CUMPtex)
   2',3'-Cyclic UMP [extracellular space] <-> 2',3'-Cyclic UMP [periplasm]
   Genes: E2348C_0234 or E2348C_0922 or E2348C_1538 or E2348C_2360

7. 2,3-diaminopropionate transport via diffusion (23DAPPAtex)
   2,3-diaminopropionate [extracellular space] <-> 2,3-diaminopropionate [periplasm]
   Genes: E2348C_0234 or E2348C_0922 or E2348C_1538 or E2348C_2360

8. meso-2,6-Diaminoheptanedioate transport via diffusion (extracellular to periplasm) (26DAHtex)
   meso-2,6-Diaminoheptanedioate [extracellular space] <-> meso-2,6-Diaminoheptanedioate [periplasm]
   Genes: E2348C_0234 or E2348C_0922 or E2348C_1538 or E2348C_2360

9. dihydroxyphenylacetaldehyde transport via diffusion (extracellular to periplasm) (34dhpactex)
   3,4-Dihydroxyphenylacetaldehyde [extracellular space] <-> 3,4-Dihydroxyphenylacetaldehyde [periplasm]
   Genes: E2348C_0234 or E2348C_0922 or E2348C_1538 or E2348C_2360

10. 3AMP transport via diffusion (extracellular to periplasm) (3AMPtex)
   3'-AMP [extracellular space] <-> 3'-AMP [periplasm]
   Genes: E2348C_0234 or E2348C_0922 or E2348C_1538 or E2348C_2360

11. 3CMP transport via diffusion (extracellular to periplasm) (3CMPtex)
   3'-cmp [extracellular space] <-> 3'-cmp [periplasm]
   Genes: E2348C_0234 or E2348C_0922 or E2348C_1538 or E2348C_2360

12. 3GMP transport via diffusion (extracellular to periplasm) (3GMPtex)
   3'-GMP [extracellular space] <-> 3'-GMP [periplasm]
   Genes: E2348C_0922 or E2348C_1538 or E2348C_2360 or E2348C_0234

13. 3-hydroxypropionate transport via diffusion (extracellular to periplasm) (3HPPtex)
   3-Hydroxypropanoate [extracellular space] <-> 3-Hydroxypropanoate [periplasm]
   Genes: E2348C_1538 or E2348C_0922 or E2348C_2360 or E2348C_0234

14. LalaDgluMdap (tripeptide) transport via diffusion (extracellular to periplasm) (3PEPTtex)
   L-alanine-D-glutamate-meso-2,6-diaminoheptanedioate [extracellular space] <-> L-alanine-D-glutamate-meso-2,6-diaminoheptanedioate [periplasm]
   Genes: E2348C_0234 or E2348C_0922 or E2348C_1538 or E2348C_2360

15. 3UMP transport via diffusion (extracellular to periplasm) (3UMPtex)
   3'-UMP [extracellular space] <-> 3'-UMP [periplasm]
   Genes: E2348C_0234 or E2348C_0922 or E2348C_1538 or E2348C_2360

16. 4-hydroxyphenylacetaldehyde transport via diffusion (extracellular to periplasm) (4HOXPACDtex)
   4-Hydroxyphenylacetaldehyde [extracellular space] <-> 4-Hydroxyphenylacetaldehyde [periplasm]
   Genes: E2348C_0234 or E2348C_0922 or E2348C_1538 or E2348C_2360

17. LalaDgluMdapDala (pentapeptide) transport via diffusion (extracellular to periplasm) (4PEPTtex)
   L-alanine-D-glutamate-meso-2,6-diaminoheptanedioate-D-alanine [extracellular space] <-> L-alanine-D-glutamate-meso-2,6-diaminoheptanedioate-D-alanine [periplasm]
   Genes: E2348C_0234 or E2348C_0922 or E2348C_1538 or E2348C_2360

18. 5-Dehydro-D-gluconate transport via diffusion (extracellular to periplasm) (5DGLCNtex)
   5-Dehydro-D-gluconate [extracellular space] <-> 5-Dehydro-D-gluconate [periplasm]
   Genes: E2348C_0234 or E2348C_0922 or E2348C_2360 or E2348C_1538

19. 5-Methylthio-D-ribose transport via proton diffusion (extracellular to periplasm) (5MTRtex)
   5-Methylthio-D-ribose [extracellular space] <-> 5-Methylthio-D-ribose [periplasm]
   Genes: E2348C_1538 or E2348C_0922 or E2348C_2360 or E2348C_0234

20. 4-aminobutyrate transport via diffusion (extracellular to periplasm) (ABUTtex)
   4-Aminobutanoate [extracellular space] <-> 4-Aminobutanoate [periplasm]
   Genes: E2348C_0234 or E2348C_0922 or E2348C_1538 or E2348C_2360

21. acetoacetate transport via diffusion (extracellular to periplasm) (ACACtex)
   Acetoacetate [extracellular space] <-> Acetoacetate [periplasm]
   Genes: E2348C_0234 or E2348C_0922 or E2348C_1538 or E2348C_2360

22. acetaldehyde transport via diffusion (extracellular to periplasm) (ACALDtex)
   Acetaldehyde [extracellular space] <-> Acetaldehyde [periplasm]
   Genes: E2348C_0234 or E2348C_0922 or E2348C_1538 or E2348C_2360

23. N-acetyl-D-galactosamine 1-phosphate transport via diffusion (extracellular to periplasm) (ACGAL1Ptex)
   N-Acetyl-D-galactosamine 1-phosphate [extracellular space] <-> N-Acetyl-D-galactosamine 1-phosphate [periplasm]
   Genes: E2348C_0234 or E2348C_0922 or E2348C_1538 or E2348C_2360

24. N-acetyl-D-galactosamine transport via diffusion (extracellular to periplasm) (ACGALtex)
   N-Acetyl-D-galactosamine [extracellular space] <-> N-Acetyl-D-galactosamine [periplasm]
   Genes: E2348C_0234 or E2348C_0922 or E2348C_1538 or E2348C_2360

25. N-acetyl-D-glucosamine 1-phosphate transport via diffusion (extracellular to periplasm) (ACGAM1Ptex)
   N-Acetyl-D-glucosamine 1-phosphate [extracellular space] <-> N-Acetyl-D-glucosamine 1-phosphate [periplasm]
   Genes: E2348C_0234 or E2348C_0922 or E2348C_1538 or E2348C_2360

26. N-Acetyl-D-glucosamine transport via diffusion (extracellular to periplasm) (ACGAtex)
   N-Acetyl-D-glucosamine [extracellular space] <-> N-Acetyl-D-glucosamine [periplasm]
   Genes: E2348C_0234 or E2348C_0922 or E2348C_1538 or E2348C_2360

27. N-acetyl-D-mannosamine transport via diffusion (extracellular to periplasm) (ACMANAtex)
   N-Acetyl-D-mannosamine [extracellular space] <-> N-Acetyl-D-mannosamine [periplasm]
   Genes: E2348C_0234 or E2348C_0922 or E2348C_1538 or E2348C_2360

28. N-acetylmuramate transport via diffusion (extracellular to periplasm) (ACMUMtex)
   N-Acetylmuramate [extracellular space] -> N-Acetylmuramate [periplasm]
   Genes: E2348C_0234 or E2348C_0922 or E2348C_1538 or E2348C_2360

29. O-Acetyl-L-serine transport via diffusion (extracellular to periplasm) (ACSERtex)
   O-Acetyl-L-serine [extracellular space] <-> O-Acetyl-L-serine [periplasm]
   Genes: E2348C_1538 or E2348C_2360 or E2348C_0234 or E2348C_0922

30. Acetate transport via diffusion (extracellular to periplasm) (ACtex)
   Acetate [extracellular space] <-> Acetate [periplasm]
   Genes: E2348C_0234 or E2348C_0922 or E2348C_1538 or E2348C_2360

31. adenine transport via diffusion (extracellular to periplasm) (ADEtex)
   Adenine [extracellular space] <-> Adenine [periplasm]
   Genes: E2348C_0234 or E2348C_0922 or E2348C_1538 or E2348C_2360

32. agmatine transport via diffusion (extracellular to periplasm) (AGMtex)
   Agmatine [extracellular space] <-> Agmatine [periplasm]
   Genes: E2348C_0234 or E2348C_0922 or E2348C_1538 or E2348C_2360

33. alpha-ketoglutarate transport via diffusion (extracellular to periplasm) (AKGtex)
   2-Oxoglutarate [extracellular space] <-> 2-Oxoglutarate [periplasm]
   Genes: E2348C_0234 or E2348C_0922 or E2348C_1538 or E2348C_2360

34. D-alanyl-D-alanine (DalaDala) transport via diffusion (extracellular to periplasm) (ALAALAtex)
   D-Alanyl-D-alanine [extracellular space] <-> D-Alanyl-D-alanine [periplasm]
   Genes: E2348C_0234 or E2348C_0922 or E2348C_1538 or E2348C_2360

35. L-alanine transport via diffusion (extracellular to periplasm) (ALAtex)
   L-Alanine [extracellular space] <-> L-Alanine [periplasm]
   Genes: E2348C_0234 or E2348C_0922 or E2348C_1538 or E2348C_2360

36. allantoin transport via diffusion (extracellular to periplasm) (ALLTNtex)
   Allantoin [extracellular space] <-> Allantoin [periplasm]
   Genes: E2348C_0234 or E2348C_0922 or E2348C_1538 or E2348C_2360

37. Allose transport via diffusion (extracellular to periplasm) (ALLtex)
   D-Allose [extracellular space] <-> D-Allose [periplasm]
   Genes: E2348C_0234 or E2348C_0922 or E2348C_1538 or E2348C_2360

38. AMP transport via diffusion (extracellular to periplasm) (AMPtex)
   AMP [extracellular space] <-> AMP [periplasm]
   Genes: E2348C_2360 or E2348C_0922 or E2348C_1538 or E2348C_0234

39. GlcNAc-anhMurNAc transport via diffusion (extracellular to periplasm) (ANHGMtex)
   N-Acetyl-D-glucosamine(anhydrous)N-Acetylmuramic acid [extracellular space] <-> N-Acetyl-D-glucosamine(anhydrous)N-Acetylmuramic acid [periplasm]
   Genes: E2348C_0234 or E2348C_0922 or E2348C_1538 or E2348C_2360

40. arbutin transport via diffusion (extracellular to periplasm) (ARBTtex)
   Arbutin [extracellular space] -> Arbutin [periplasm]
   Genes: E2348C_2360 or E2348C_1538 or E2348C_0234 or E2348C_0922

41. L-arabinose transport via diffusion (extracellular to periplasm) (ARBtex)
   L-Arabinose [extracellular space] <-> L-Arabinose [periplasm]
   Genes: E2348C_0234 or E2348C_0922 or E2348C_1538 or E2348C_2360

42. L-arginine transport via diffusion (extracellular to periplasm) (ARGtex)
   L-Arginine [extracellular space] <-> L-Arginine [periplasm]
   Genes: E2348C_0234 or E2348C_0922 or E2348C_1538 or E2348C_2360

43. L-ascorbate transport via diffusion (extracellular to periplasm) (ASCBtex)
   L-Ascorbate [extracellular space] <-> L-Ascorbate [periplasm]
   Genes: E2348C_0234 or E2348C_0922 or E2348C_1538 or E2348C_2360

44. L-asparagine transport via diffusion (extracellular to periplasm) (ASNtex)
   L-Asparagine [extracellular space] <-> L-Asparagine [periplasm]
   Genes: E2348C_0234 or E2348C_0922 or E2348C_1538 or E2348C_2360

45. arsenite transport via diffusion (extracellular to periplasm) (ASO3tex)
   arsenite [extracellular space] <-> arsenite [periplasm]
   Genes: E2348C_0234 or E2348C_0922 or E2348C_1538 or E2348C_2360

46. L-aspartate transport via diffusion (extracellular to periplasm) (ASPtex)
   L-Aspartate [extracellular space] <-> L-Aspartate [periplasm]
   Genes: E2348C_0234 or E2348C_0922 or E2348C_1538 or E2348C_2360

47. beta-alanine transport via diffusion (extracellular to periplasm) (BALAtex)
   beta-Alanine [extracellular space] <-> beta-Alanine [periplasm]
   Genes: E2348C_0234 or E2348C_0922 or E2348C_1538 or E2348C_2360

48. Biotin transport via diffusion (extracellular to periplasm) (BTNtex)
   Biotin [extracellular space] <-> Biotin [periplasm]
   Genes: E2348C_2360 or E2348C_1538 or E2348C_0234 or E2348C_0922

49. butanesulfonate transport via diffusion (extracellular to periplasm) (BUTSO3tex)
   butanesulfonate [extracellular space] <-> butanesulfonate [periplasm]
   Genes: E2348C_0234 or E2348C_0922 or E2348C_1538 or E2348C_2360

50. Butyrate transport via diffusion (extracellular to periplasm) (BUTtex)
   Butyrate (n-C4:0) [extracellular space] <-> Butyrate (n-C4:0) [periplasm]
   Genes: E2348C_0234 or E2348C_0922 or E2348C_1538 or E2348C_2360

51. calcium (Ca+2) transport via diffusion (extracellular to periplasm) (CA2tex), EC 3.6.3.8
   Calcium [extracellular space] <-> Calcium [periplasm]
   Genes: E2348C_0234 or E2348C_0922 or E2348C_1538 or E2348C_2360

52. cadmium (Cd+2) transport via diffusion (extracellular to periplasm) (CD2tex)
   Cadmium [extracellular space] <-> Cadmium [periplasm]
   Genes: E2348C_0234 or E2348C_0922 or E2348C_1538 or E2348C_2360

53. L-Cysteinylglycine transport via diffusion (extracellular to periplasm) (CGLYtex)
   Cys-Gly [extracellular space] <-> Cys-Gly [periplasm]
   Genes: E2348C_0234 or E2348C_0922 or E2348C_1538 or E2348C_2360

54. choline transport via diffusion (extracellular to periplasm) (CHLtex)
   Choline [extracellular space] <-> Choline [periplasm]
   Genes: E2348C_0234 or E2348C_0922 or E2348C_1538 or E2348C_2360

55. chitobiose transport via diffusion (extracellular to periplasm) (CHTBStex)
   N,N'-diacetylchitobiose [extracellular space] <-> N,N'-diacetylchitobiose [periplasm]
   Genes: E2348C_2360 or E2348C_0922 or E2348C_1538 or E2348C_0234

56. citrate transport via diffusion (extracellular to periplasm) (CITtex)
   Citrate [extracellular space] <-> Citrate [periplasm]
   Genes: E2348C_0234 or E2348C_0922 or E2348C_1538 or E2348C_2360

57. chloride (Cl-1) transport via diffusion (extracellular to periplasm) (CLtex)
   Chloride [extracellular space] <-> Chloride [periplasm]
   Genes: E2348C_0234 or E2348C_0922 or E2348C_1538 or E2348C_2360

58. CMP transport via diffusion (extracellular to periplasm) (CMPtex)
   CMP [extracellular space] <-> CMP [periplasm]
   Genes: E2348C_0234 or E2348C_0922 or E2348C_1538 or E2348C_2360

59. Chloramphenicol transport via diffusion (extracellular to periplasm) (CMtex)
   Chloramphenicol [extracellular space] <-> Chloramphenicol [periplasm]
   Genes: E2348C_1538 or E2348C_2360 or E2348C_0922 or E2348C_0234

60. CO2 transport via diffusion (extracellular to periplasm) (CO2tex)
   CO2 [extracellular space] <-> CO2 [periplasm]
   Genes: E2348C_0234 or E2348C_0922 or E2348C_1538 or E2348C_2360

61. cobalt (Co+2) transport via diffusion (extracellular to periplasm) (COBALT2tex)
   Co2+ [extracellular space] <-> Co2+ [periplasm]
   Genes: E2348C_0234 or E2348C_0922 or E2348C_1538 or E2348C_2360

62. D-carnitine transport via diffusion (extracellular to periplasm) (CRNDtex)
   D-Carnitine [extracellular space] <-> D-Carnitine [periplasm]
   Genes: E2348C_1538 or E2348C_2360 or E2348C_0922 or E2348C_0234

63. L-carnitine transport via diffusion (extracellular to periplasm) (CRNtex)
   L-Carnitine [extracellular space] <-> L-Carnitine [periplasm]
   Genes: E2348C_0234 or E2348C_0922 or E2348C_1538 or E2348C_2360

64. cytosine transport via diffusion (extracellular to periplasm) (CSNtex)
   Cytosine [extracellular space] <-> Cytosine [periplasm]
   Genes: E2348C_0234 or E2348C_0922 or E2348C_1538 or E2348C_2360

65. copper (Cu+2) transport via diffusion (extracellular to periplasm) (CU2tex)
   Cu2+ [extracellular space] <-> Cu2+ [periplasm]
   Genes: E2348C_2360 or E2348C_0234 or E2348C_0922 or E2348C_1538

66. copper (Cu+1) transport via diffusion (extracellular to periplasm) (CUtex)
   Cu+ [extracellular space] <-> Cu+ [periplasm]
   Genes: E2348C_0234 or E2348C_0922 or E2348C_1538 or E2348C_2360

67. Cyanide transport via diffusion (extracellular to periplasm) (CYANtex)
   Hydrogen cyanide [extracellular space] <-> Hydrogen cyanide [periplasm]
   Genes: E2348C_0234 or E2348C_0922 or E2348C_1538 or E2348C_2360

68. Cyanate transport via diffusion (extracellular to periplasm) (CYNTtex)
   Cyanate [extracellular space] <-> Cyanate [periplasm]
   Genes: E2348C_0234 or E2348C_0922 or E2348C_1538 or E2348C_2360

69. D-cysteine transport via diffusion (extracellular to periplasm) (CYSDtex)
   D-Cysteine [extracellular space] <-> D-Cysteine [periplasm]
   Genes: E2348C_0234 or E2348C_0922 or E2348C_1538 or E2348C_2360

70. L-cysteine transport via diffusion (extracellular to periplasm) (CYStex)
   L-Cysteine [extracellular space] <-> L-Cysteine [periplasm]
   Genes: E2348C_0234 or E2348C_0922 or E2348C_1538 or E2348C_2360

71. cytidine transport via diffusion (extracellular to periplasm) (CYTDtex)
   Cytidine [extracellular space] <-> Cytidine [periplasm]
   Genes: E2348C_0234 or E2348C_0922 or E2348C_1538 or E2348C_2360

72. D-Alanine transport via diffusion (extracellular to periplasm) (DALAtex)
   D-Alanine [extracellular space] <-> D-Alanine [periplasm]
   Genes: E2348C_0234 or E2348C_0922 or E2348C_1538 or E2348C_2360

73. dAMP transport via diffusion (extracellular to periplasm) (DAMPtex)
   dAMP [extracellular space] <-> dAMP [periplasm]
   Genes: E2348C_0234 or E2348C_0922 or E2348C_1538 or E2348C_2360

74. 1,5-Diaminopentane transport via diffusion (extracellular to periplasm) (DAPtex)
   1,5-Diaminopentane [extracellular space] <-> 1,5-Diaminopentane [periplasm]
   Genes: E2348C_0234 or E2348C_0922 or E2348C_1538 or E2348C_2360

75. Decanoate transport via diffusion (extracellular to periplasm) (DCAtex)
   Decanoate (n-C10:0) [extracellular space] <-> Decanoate (n-C10:0) [periplasm]
   Genes: E2348C_0234 or E2348C_0922 or E2348C_1538 or E2348C_2360

76. dCMP transport via diffusion (extracellular to periplasm) (DCMPtex)
   dCMP [extracellular space] <-> dCMP [periplasm]
   Genes: E2348C_0234 or E2348C_0922 or E2348C_1538 or E2348C_2360

77. 2-dehydro-3-deoxy-D-gluconate transport via diffusion (extracellular to periplasm) (DDGLCNtex)
   2-Dehydro-3-deoxy-D-gluconate [extracellular space] <-> 2-Dehydro-3-deoxy-D-gluconate [periplasm]
   Genes: E2348C_0922 or E2348C_1538 or E2348C_2360 or E2348C_0234

78. dGMP transport via diffusion (extracellular to periplasm) (DGMPtex)
   dGMP [extracellular space] <-> dGMP [periplasm]
   Genes: E2348C_0234 or E2348C_0922 or E2348C_1538 or E2348C_2360

79. deoxyguanosine transport via diffusion (extracellular to periplasm) (DGSNtex)
   Deoxyguanosine [extracellular space] <-> Deoxyguanosine [periplasm]
   Genes: E2348C_0234 or E2348C_0922 or E2348C_1538 or E2348C_2360

80. Dihydroxyacetone transport via diffusion (extracellular to periplasm) (DHAtex)
   Dihydroxyacetone [extracellular space] <-> Dihydroxyacetone [periplasm]
   Genes: E2348C_0234 or E2348C_0922 or E2348C_1538 or E2348C_2360

81. dIMP transport via diffusion (extracellular to periplasm) (DIMPtex)
   dIMP [extracellular space] <-> dIMP [periplasm]
   Genes: E2348C_0234 or E2348C_0922 or E2348C_1538 or E2348C_2360

82. deoxyinosine transport via diffusion (extracellular to periplasm) (DINStex)
   Deoxyinosine [extracellular space] <-> Deoxyinosine [periplasm]
   Genes: E2348C_0234 or E2348C_0922 or E2348C_1538 or E2348C_2360

83. Dimethyl sulfoxide transport via diffusion (extracellular to periplasm) (DMSOtex)
   Dimethyl sulfoxide [extracellular space] <-> Dimethyl sulfoxide [periplasm]
   Genes: E2348C_0234 or E2348C_0922 or E2348C_1538 or E2348C_2360

84. Dimethyl sulfide transport via diffusion (extracellular to periplasm) (DMStex)
   Dimethyl sulfide [extracellular space] <-> Dimethyl sulfide [periplasm]
   Genes: E2348C_0234 or E2348C_0922 or E2348C_1538 or E2348C_2360

85. dopamine transport via diffusion (extracellular to periplasm) (DOPAtex)
   Dopamine [extracellular space] <-> Dopamine [periplasm]
   Genes: E2348C_0234 or E2348C_0922 or E2348C_1538 or E2348C_2360

86. Doxorubicin transport via diffusion (extracellular to periplasm) (DOXRBCNtex)
   doxorubicin [extracellular space] <-> doxorubicin [periplasm]
   Genes: E2348C_1538 or E2348C_2360 or E2348C_0922 or E2348C_0234

87. D-serine transport via diffusion (extracellular to periplasm) (DSERtex)
   D-Serine [extracellular space] <-> D-Serine [periplasm]
   Genes: E2348C_0234 or E2348C_0922 or E2348C_1538 or E2348C_2360

88. dTMP transport via diffusion (extracellular to periplasm) (DTMPtex)
   dTMP [extracellular space] <-> dTMP [periplasm]
   Genes: E2348C_0234 or E2348C_0922 or E2348C_1538 or E2348C_2360

89. dUMP transport via diffusion (extracellular to periplasm) (DUMPtex)
   dUMP [extracellular space] <-> dUMP [periplasm]
   Genes: E2348C_0234 or E2348C_0922 or E2348C_1538 or E2348C_2360

90. ethanolamine transport via diffusion (extracellular) (ETHAtex)
   Ethanolamine [extracellular space] <-> Ethanolamine [periplasm]
   Genes: E2348C_0234 or E2348C_0922 or E2348C_1538 or E2348C_2360

91. ethanesulfonate transport via diffusion (extracellular to periplasm) (ETHSO3tex)
   ethanesulfonate [extracellular space] <-> ethanesulfonate [periplasm]
   Genes: E2348C_0234 or E2348C_0922 or E2348C_1538 or E2348C_2360

92. ethanol transport via diffusion (extracellular to periplasm) (ETOHtex)
   Ethanol [extracellular space] <-> Ethanol [periplasm]
   Genes: E2348C_0234 or E2348C_0922 or E2348C_1538 or E2348C_2360

93. fructose 6-phosphate transport via diffusion (extracellular to periplasm) (F6Ptex)
   D-Fructose 6-phosphate [extracellular space] <-> D-Fructose 6-phosphate [periplasm]
   Genes: E2348C_0234 or E2348C_0922 or E2348C_1538 or E2348C_2360

94. formaldehyde transport via diffusion (extracellular to periplasm) (FALDtex)
   Formaldehyde [extracellular space] <-> Formaldehyde [periplasm]
   Genes: E2348C_0234 or E2348C_0922 or E2348C_1538 or E2348C_2360

95. iron (II) transport via diffusion (extracellular to periplasm) (FE2tex)
   Fe2+ [extracellular space] <-> Fe2+ [periplasm]
   Genes: E2348C_0234 or E2348C_0922 or E2348C_1538 or E2348C_2360

96. iron (III) transport via diffusion (extracellular to periplasm) (FE3tex)
   Fe3+ [extracellular space] <-> Fe3+ [periplasm]
   Genes: E2348C_0234 or E2348C_0922 or E2348C_1538 or E2348C_2360

97. formate transport via diffusion (extracellular to periplasm) (FORtex)
   Formate [extracellular space] <-> Formate [periplasm]
   Genes: E2348C_0234 or E2348C_0922 or E2348C_1538 or E2348C_2360

98. fructoselysine transporter via diffusion (extracellular) (FRULYStex)
   fructoselysine [extracellular space] <-> fructoselysine [periplasm]
   Genes: E2348C_0234 or E2348C_0922 or E2348C_1538 or E2348C_2360

99. D-fructuronate transport via diffusion (extracellular) (FRUURtex)
   D-Fructuronate [extracellular space] <-> D-Fructuronate [periplasm]
   Genes: E2348C_0234 or E2348C_0922 or E2348C_1538 or E2348C_2360

100. D-fructose transport via diffusion (extracellular to periplasm) (FRUtex)
   D-Fructose [extracellular space] <-> D-Fructose [periplasm]
   Genes: E2348C_0234 or E2348C_0922 or E2348C_1538 or E2348C_2360

101. L-fucose transport via diffusion (extracellular to periplasm) (FUCtex)
   L-Fucose [extracellular space] <-> L-Fucose [periplasm]
   Genes: E2348C_0234 or E2348C_0922 or E2348C_1538 or E2348C_2360

102. Fumarate transport via diffusion (extracellular to periplasm) (FUMtex)
   Fumarate [extracellular space] <-> Fumarate [periplasm]
   Genes: E2348C_0234 or E2348C_0922 or E2348C_1538 or E2348C_2360

103. Fusidic acid transport via diffusion (extracellular to periplasm) (FUSAtex)
   fusidic acid [extracellular space] <-> fusidic acid [periplasm]
   Genes: E2348C_1538 or E2348C_2360 or E2348C_0922 or E2348C_0234

104. D-glucose 1-phosphate transport via diffusion (G1Ptex)
   D-Glucose 1-phosphate [extracellular space] <-> D-Glucose 1-phosphate [periplasm]
   Genes: E2348C_0234 or E2348C_0922 or E2348C_1538 or E2348C_2360

105. glycero-3-phosphocholine transport via diffusion (extracellular to periplasm) (G3PCtex)
   sn-Glycero-3-phosphocholine [extracellular space] <-> sn-Glycero-3-phosphocholine [periplasm]
   Genes: E2348C_0234 or E2348C_0922 or E2348C_1538 or E2348C_2360

106. glycero-3-phosphoethanolamine transport via diffusion (extracellular to periplasm) (G3PEtex)
   sn-Glycero-3-phosphoethanolamine [extracellular space] <-> sn-Glycero-3-phosphoethanolamine [periplasm]
   Genes: E2348C_0922 or E2348C_1538 or E2348C_2360 or E2348C_0234

107. glycerophoglycerol transport via diffusion (extracellular to periplasm) (G3PGtex)
   Glycerophosphoglycerol [extracellular space] <-> Glycerophosphoglycerol [periplasm]
   Genes: E2348C_0234 or E2348C_0922 or E2348C_1538 or E2348C_2360

108. glycero-3-phospho-1-inositol transport via diffusion (extracellular to periplasm) (G3PItex)
   sn-Glycero-3-phospho-1-inositol [extracellular space] <-> sn-Glycero-3-phospho-1-inositol [periplasm]
   Genes: E2348C_0234 or E2348C_0922 or E2348C_1538 or E2348C_2360

109. glycerophosphserine transport via diffusion (extracellular to periplasm) (G3PStex)
   Glycerophosphoserine [extracellular space] <-> Glycerophosphoserine [periplasm]
   Genes: E2348C_0234 or E2348C_0922 or E2348C_1538 or E2348C_2360

110. glucose 6-phosphate transport via diffusion (extracellular to periplasm) (G6Ptex)
   D-Glucose 6-phosphate [extracellular space] <-> D-Glucose 6-phosphate [periplasm]
   Genes: E2348C_0234 or E2348C_0922 or E2348C_1538 or E2348C_2360

111. D-galactose 1-phosphate transport via diffusion (extracellular to periplasm) (GAL1Ptex)
   alpha-D-Galactose 1-phosphate [extracellular space] <-> alpha-D-Galactose 1-phosphate [periplasm]
   Genes: E2348C_0234 or E2348C_0922 or E2348C_1538 or E2348C_2360

112. beta D-galactose transport via diffusion (extracellular to periplasm) (GALBDtex)
   beta D-Galactose [extracellular space] <-> beta D-Galactose [periplasm]
   Genes: E2348C_0234 or E2348C_0922 or E2348C_1538 or E2348C_2360

113. L-galactonate transport via diffusion (extracellular to periplasm) (GALCTNLtex)
   L-Galactonate [extracellular space] <-> L-Galactonate [periplasm]
   Genes: E2348C_2360 or E2348C_1538 or E2348C_0922 or E2348C_0234

114. D-galactonate transport via diffusion (extracellular to periplasm) (GALCTNtex)
   D-Galactonate [extracellular space] <-> D-Galactonate [periplasm]
   Genes: E2348C_0234 or E2348C_0922 or E2348C_1538 or E2348C_2360

115. D-galactarte transport via diffusion (extracellular to periplasm) (GALCTtex)
   D-Galactarate [extracellular space] <-> D-Galactarate [periplasm]
   Genes: E2348C_0234 or E2348C_0922 or E2348C_1538 or E2348C_2360

116. Galactitol transport via diffusion (extracellular to periplasm) (GALTtex)
   Galactitol [extracellular space] <-> Galactitol [periplasm]
   Genes: E2348C_0234 or E2348C_0922 or E2348C_1538 or E2348C_2360

117. D-galacturonate transport via diffusion (extracellular to periplasm) (GALURtex)
   D-Galacturonate [extracellular space] <-> D-Galacturonate [periplasm]
   Genes: E2348C_0234 or E2348C_0922 or E2348C_1538 or E2348C_2360

118. D-galactose transport via diffusion (extracellular to periplasm) (GALtex)
   D-Galactose [extracellular space] <-> D-Galactose [periplasm]
   Genes: E2348C_0234 or E2348C_0922 or E2348C_1538 or E2348C_2360

119. D-glucosamine 6-phosphate transport via diffusion (extracellular to periplasm) (GAMAN6Ptex)
   D-Glucosamine 6-phosphate [extracellular space] <-> D-Glucosamine 6-phosphate [periplasm]
   Genes: E2348C_0234 or E2348C_0922 or E2348C_1538 or E2348C_2360

120. D-glucosamine transport via diffusion (extracellular to periplasm) (GAMtex)
   D-Glucosamine [extracellular space] <-> D-Glucosamine [periplasm]
   Genes: E2348C_0234 or E2348C_0922 or E2348C_1538 or E2348C_2360

121. gamma-butyrobetaine transport via diffusion (extracellular to periplasm) (GBBTNtex)
   gamma-butyrobetaine [extracellular space] <-> gamma-butyrobetaine [periplasm]
   Genes: E2348C_0234 or E2348C_0922 or E2348C_1538 or E2348C_2360

122. GDP transport via diffusion (extracellular to periplasm) (GDPtex)
   GDP [extracellular space] <-> GDP [periplasm]
   Genes: E2348C_1538 or E2348C_2360 or E2348C_0922 or E2348C_0234

123. D-gluconate transport via diffusion (extracellular to periplasm) (GLCNtex)
   D-Gluconate [extracellular space] <-> D-Gluconate [periplasm]
   Genes: E2348C_0234 or E2348C_0922 or E2348C_1538 or E2348C_2360

124. D-glucarate transport via diffusion (extracellular to periplasm) (GLCRtex)
   D-Glucarate [extracellular space] <-> D-Glucarate [periplasm]
   Genes: E2348C_0234 or E2348C_0922 or E2348C_1538 or E2348C_2360

125. D-glucuronate 1-phosphate transport via diffusion (extracellular to periplasm) (GLCUR1Ptex)
   D-Glucuronate 1-phosphate [extracellular space] <-> D-Glucuronate 1-phosphate [periplasm]
   Genes: E2348C_0234 or E2348C_0922 or E2348C_1538 or E2348C_2360

126. D-glucuronat transport via diffusion (extracellular to periplasm) (GLCURtex)
   D-Glucuronate [extracellular space] <-> D-Glucuronate [periplasm]
   Genes: E2348C_0234 or E2348C_0922 or E2348C_1538 or E2348C_2360

127. glucose transport via diffusion (extracellular to periplasm) (GLCtex)
   D-Glucose [extracellular space] <-> D-Glucose [periplasm]
   Genes: E2348C_0234 or E2348C_0922 or E2348C_1538 or E2348C_2360

128. L-glutamine transport via diffusion (extracellular to periplasm) (GLNtex)
   L-Glutamine [extracellular space] <-> L-Glutamine [periplasm]
   Genes: E2348C_0234 or E2348C_0922 or E2348C_1538 or E2348C_2360

129. L-glutamate transport via diffusion (extracellular to periplasm) (GLUtex)
   L-Glutamate [extracellular space] <-> L-Glutamate [periplasm]
   Genes: E2348C_0234 or E2348C_0922 or E2348C_1538 or E2348C_2360

130. Glyceraldehyde transport via diffusion (extracellular to periplasm) (GLYALDtex)
   D-Glyceraldehyde [extracellular space] <-> D-Glyceraldehyde [periplasm]
   Genes: E2348C_0234 or E2348C_0922 or E2348C_1538 or E2348C_2360

131. Glycine betaine transport via diffusion (extracellular to periplasm) (GLYBtex)
   Glycine betaine [extracellular space] <-> Glycine betaine [periplasm]
   Genes: E2348C_0234 or E2348C_0922 or E2348C_1538 or E2348C_2360

132. Glycerol-2-phosphate transport via diffusion (extracellular to periplasm) (GLYC2Ptex)
   Glycerol 2-phosphate [extracellular space] <-> Glycerol 2-phosphate [periplasm]
   Genes: E2348C_2360 or E2348C_0234 or E2348C_0922 or E2348C_1538

133. Glycerol-3-phosphate transport via diffusion (extracellular to periplasm) (GLYC3Ptex)
   Glycerol 3-phosphate [extracellular space] <-> Glycerol 3-phosphate [periplasm]
   Genes: E2348C_0234 or E2348C_0922 or E2348C_1538 or E2348C_2360

134. D-glycerate transport via diffusion (extracellular to periplasm) (GLYCAtex)
   (R)-Glycerate [extracellular space] <-> (R)-Glycerate [periplasm]
   Genes: E2348C_0234 or E2348C_0922 or E2348C_1538 or E2348C_2360

135. glycolate transport via diffusion (extracellular to periplasm) (GLYCLTtex)
   Glycolate [extracellular space] <-> Glycolate [periplasm]
   Genes: E2348C_0234 or E2348C_0922 or E2348C_1538 or E2348C_2360

136. glycerol transport via diffusion (extracellular to periplasm) (GLYCtex)
   Glycerol [extracellular space] <-> Glycerol [periplasm]
   Genes: E2348C_0234 or E2348C_0922 or E2348C_1538 or E2348C_2360

137. Glycine transport via diffusion (extracellular to periplasm) (GLYtex)
   Glycine [extracellular space] <-> Glycine [periplasm]
   Genes: E2348C_0234 or E2348C_0922 or E2348C_1538 or E2348C_2360

138. GMP transport via diffusion (extracellular to periplasm) (GMPtex)
   GMP [extracellular space] <-> GMP [periplasm]
   Genes: E2348C_1538 or E2348C_2360 or E2348C_0234 or E2348C_0922

139. guanosine transport via diffusion (extracellular to periplasm) (GSNtex)
   Guanosine [extracellular space] <-> Guanosine [periplasm]
   Genes: E2348C_0234 or E2348C_0922 or E2348C_1538 or E2348C_2360

140. glutathione (ox) transport via diffusion (extracellular to periplasm) (GTHOXtex)
   Oxidized glutathione [extracellular space] <-> Oxidized glutathione [periplasm]
   Genes: E2348C_0234 or E2348C_0922 or E2348C_1538 or E2348C_2360

141. glutathione transport via diffusion (extracellular to periplasm) (GTHRDtex)
   Reduced glutathione [extracellular space] <-> Reduced glutathione [periplasm]
   Genes: E2348C_0234 or E2348C_0922 or E2348C_1538 or E2348C_2360

142. GTP transport via diffusion (extracellular to periplasm) (GTPtex)
   GTP [extracellular space] <-> GTP [periplasm]
   Genes: E2348C_0234 or E2348C_0922 or E2348C_1538 or E2348C_2360